blankName (saracardoso/Metabolic_Models): Sphingolipid metabolism
Organism: Homo sapiens
120 reactions and 134 genes.

- H+ + palmitoyl-CoA + serine -> 3-dehydrosphinganine + CO2 + CoA in the cytosol. MAR00738 (EC 2.3.1.50), encoded by SPTLC1 and SPTLC2 and SPTLC3. PMID 17023427, 9363775, 17331073, 11242114, 10722674, 12704216, 1317856. KEGG R01281; MetaNetX MNXR104347.
- 3-dehydrosphinganine + H+ + NADPH -> NADP+ + sphinganine in the cytosol. MAR00741 (EC 1.1.1.102), encoded by KDSR. PMID 15328338, 1317856. Rhea 22642, 22640; KEGG R02978; MetaNetX MNXR94866.
- ATP + sphinganine -> ADP + H+ + sphinganine-1-phosphate in the cytosol. MAR00744 (EC 2.7.1.91), encoded by SPHK2 or DBP or SPHK1. PMID 10947957, 10751414, 10802064, 11410609, 2061324. KEGG R02976; MetaNetX MNXR104439. Closed in the default model.
- H2O + sphinganine-1-phosphate -> Pi + sphinganine in the cytosol. MAR00746 (EC 3.1.3.4), encoded by PLPP1 or LPIN2 or LPIN3 or LPIN1 or PLPP2 or PLPP3. PMID 12411432, 12815058, 7575445. KEGG R06520; MetaNetX MNXR104280. Closed in the default model.
- sphinganine + acyl-CoA pool -> CoA + dihydroceramide pool + H+ in the cytosol. MAR00750 (EC 2.3.1.24), encoded by CERS4 or CERS5 or CERS2 or CERS3 or CERS6 or CERS1. PMID 16793762, 16100120, 18165233, 1317856, 9655376.
- dihydroceramide pool + H2O <-> sphinganine + fatty acid pool in the cytosol. MAR00753 (EC 3.5.1.23), encoded by ACER3 or ASAH1 or ACER1 or ACER2 or ASAH2. PMID 12133002, 4475632, 5810070. KEGG R06518.
- dihydroceramide pool + H+ + NADPH + O2 -> ceramide pool + 2 H2O + NADP+ in the cytosol. MAR00754 (EC 1.14.-.-), encoded by DEGS1 or DEGS2. PMID 11937514, 9188692, 16137923, 9312549, 9677340, 8449895, 10880336, 10722759, 11937514, 8449895, 11937514, 10722759, 11937514, 8449895, 10880336, 10722759, 10880336. MetaNetX MNXR103716.
- ceramide pool + PC-LD pool -> 1,2-diacylglycerol-LD-PC pool + SM pool in the cytosol. MAR00736 (EC 2.7.8.27), encoded by SGMS2 or SGMS1. PMID 17449912, 14685263, 19233134, 4339164, 4817756, 17982138. KEGG R08969; MetaNetX MNXR124952.
- H2O + SM pool -> ceramide pool + H+ + phosphocholine in the cytosol. MAR00795 (EC 3.1.4.12), encoded by SMPD3 or SMPD2 or SMPD4 or SMPD1 or ENPP7. PMID 10823942, 12885774, 37279. KEGG R02541; MetaNetX MNXR124176. Closed in the default model.
- ceramide pool + CoA + H+ -> sphingosine + acyl-CoA pool in the cytosol. MAR00758 (EC 2.3.1.24), encoded by CERS4 or CERS5 or CERS2 or CERS3 or CERS6 or CERS1. PMID 17713573, 1317856, 9655376. KEGG R01496.
- ATP + sphingosine -> ADP + H+ + sphingosine-1-phosphate in the cytosol. MAR00773 (EC 2.7.1.91), encoded by SPHK2 or DBP or SPHK1. PMID 10947957, 10751414, 10802064, 11410609, 2061324. KEGG R01926; MetaNetX MNXR104485, MNXR107234.
- H2O + sphingosine-1-phosphate -> Pi + sphingosine in the cytosol. MAR00775 (EC 3.1.3.4), encoded by PLPP1 or LPIN2 or LPIN3 or LPIN1 or PLPP2 or PLPP3. PMID 9705349. KEGG R06521; MetaNetX MNXR124367. Closed in the default model.
- sphingosine-1-phosphate -> ethanolamine-phosphate + hexadecenal in the cytosol. MAR00779 (EC 4.1.2.27), encoded by SGPL1. PMID 18558101, 11018465, 2061324, 5432798. KEGG R06516; MetaNetX MNXR104367, MNXR110314. Closed in the default model.
- ethanolamine-phosphate + hexadecanal -> sphinganine-1-phosphate in the cytosol. MAR00748 (EC 4.1.2.27), encoded by SGPL1. PMID 8558101, 11018465, 2061324, 5432798. KEGG R02464; MetaNetX MNXR104365. Closed in the default model.
- H+ + hexadecenal + NADPH -> hexadecanal + NADP+ in the cytosol. MAR00781 (EC 1.3.1.27), no gene assigned. KEGG R02463; MetaNetX MNXR105474, MNXR107525. Closed in the default model.
- ATP + ceramide pool -> ADP + ceramide-1P pool + H+ in the cytosol. MAR00760 (EC 2.7.1.138), encoded by CERK. PMID 11956206. KEGG R01495; MetaNetX MNXR124175.
- ceramide-1P pool + H2O -> ceramide pool + Pi in the cytosol. MAR00767 (EC 3.1.3.4), encoded by PLPP1 or LPIN2 or PLPPR2 or PLPPR4 or PLPPR3 or LPIN3 or LPIN1 or PLPP2 or PLPP5 or PLPP3 or PLPP4. PMID 8403799. KEGG R06522.
- ceramide pool + UDP-glucose -> glucosylceramide pool + H+ + UDP in the cytosol. MAR00761 (EC 2.4.1.80), encoded by UGCG. PMID 10856719. KEGG R01497.
- glucosylceramide pool + H2O -> ceramide pool + glucose in the cytosol. MAR00762 (EC 3.2.1.45), encoded by GBA2 or GBA1 or GBA3. PMID 12133002, 4475632, 5810070. KEGG R01498; MetaNetX MNXR124211. Closed in the default model.
- ceramide pool [extracellular] <-> ceramide pool [cytosol]. Ceramide Diffusion, no gene assigned.
- H2O + SM pool -> sphingosylphosphorylcholine + fatty acid pool in the cytosol. MAR08245, no gene assigned. MetaNetX MNXR104486. Closed in the default model.
- H2O + sphingosylphosphorylcholine -> H+ + phosphocholine + sphingosine in the cytosol. MAR08246 (EC 3.1.4.12), encoded by SMPD3 or SMPD2 or SMPD4 or SMPD1 or ENPP7. MetaNetX MNXR104451. Closed in the default model.
- dihydroceramide pool + NADP+ -> ceramide pool + H+ + NADPH in the cytosol. MAR08219, encoded by DEGS1 or DEGS2. MetaNetX MNXR97396.
- dihydroceramide pool + FAD -> ceramide pool + FADH2 in the cytosol. MAR08220, encoded by DEGS1 or DEGS2. MetaNetX MNXR97397.
- dihydroceramide pool + H+ + NADH + O2 -> ceramide pool + 2 H2O + NAD+ in the cytosol. RE2675C, no gene assigned. PMID 10722759, 10880336, 11937514, 8449895. MetaNetX MNXR103716. Closed in the default model.
- CDP-choline + ceramide pool -> CMP + H+ + SM pool in the endoplasmic reticulum. MAR00763 (EC 2.7.8.3), no gene assigned. PMID 10856719, 13610834. Closed in the default model.
- H2O + sphingosine-1-phosphate -> Pi + sphingosine in the extracellular. MAR00783 (EC 3.1.3.4), encoded by PLPP1 or PLPP2 or PLPP3. PMID 9705349. KEGG R06521; MetaNetX MNXR124944. Closed in the default model.
- glucosylceramide pool + UDP-galactose -> H+ + LacCer pool + UDP in the Golgi apparatus. MAR08147 (EC 2.4.1.-), encoded by B3GNT3. KEGG R03354; MetaNetX MNXR96197. Closed in the default model.
- LacCer pool + UDP-galactose -> globotriaosylceramide + H+ + UDP in the Golgi apparatus. MAR08148 (EC 2.4.1.228), encoded by A4GALT. KEGG R05960; MetaNetX MNXR95128.
- globotriaosylceramide + UDP-N-acetyl-D-galactosamine -> globoside + H+ + UDP in the Golgi apparatus. MAR08149 (EC 2.4.1.79), encoded by B3GALNT1. KEGG R05962; MetaNetX MNXR96155.
- globoside + UDP-galactose -> galactosylgloboside + H+ + UDP in the Golgi apparatus. MAR08150 (EC 2.4.1.-), encoded by B3GALT5. Rhea 41997, 41996; MetaNetX MNXR96165.
- galactosylgloboside + UDP-N-acetylglucosamine -> glcnac-gal-globoside + H+ + UDP in the Golgi apparatus. MAR08151 (EC 2.4.1.-), encoded by B3GNT3. MetaNetX MNXR96188. Closed in the default model.
- glcnac-gal-globoside + UDP-galactose -> gal-glcnac-gal-globoside + H+ + UDP in the Golgi apparatus. MAR08152 (EC 2.4.1.-), encoded by B3GNT3. MetaNetX MNXR96190. Closed in the default model.
- CMP-N-acetylneuraminate + galactosylgloboside -> CMP + H+ + sialyl-galactosylgloboside in the Golgi apparatus. MAR08155 (EC 2.4.99.4), encoded by ST3GAL1 or ST3GAL4 or ST3GAL2. MetaNetX MNXR104389.
- CMP-N-acetylneuraminate + sialyl-galactosylgloboside -> CMP + H+ + sialyl(1,3)-sialyl(2,6)-galactosylgloboside in the Golgi apparatus. MAR08156 (EC 2.4.99.-), encoded by ST6GALNAC2. MetaNetX MNXR104555. Closed in the default model.
- CMP-N-acetylneuraminate + sialyl-galactosylgloboside -> CMP + H+ + sialyl(2,3)-sialyl(2,6)-galactosylgloboside in the Golgi apparatus. MAR08159 (EC 2.4.99.-), encoded by ST6GALNAC2. MetaNetX MNXR104557. Closed in the default model.
- CMP-N-acetylneuraminate + sialyl-galactosylgloboside -> CMP + disialylgalactosylgloboside + H+ in the Golgi apparatus. MAR08162 (EC 2.4.99.8), encoded by ST8SIA1. MetaNetX MNXR104576.
- galactosylgloboside + GDP-L-fucose -> fucosyl-galactosylgloboside + GDP + H+ in the Golgi apparatus. MAR08221 (EC 2.4.1.69), encoded by FUT1 or FUT2. MetaNetX MNXR99723. Closed in the default model.
- globoside + N-acetylgalactosamine -> beta-GalNAc-globoside + H2O in the Golgi apparatus. MAR08194 (EC 2.4.1.-), encoded by B3GNT3. MetaNetX MNXR96192. Closed in the default model.
- globoside + UDP-N-acetyl-D-galactosamine -> alpha-GalNAc-globoside + H+ + UDP in the Golgi apparatus. MAR08198 (EC 2.4.1.88), encoded by GBGT1. MetaNetX MNXR100058.
- globotriaosylceramide + UDP-galactose -> galthcrm heparan sulfate + H+ + UDP in the Golgi apparatus. MAR08249 (EC 2.4.1.-), encoded by B3GNT3. MetaNetX MNXR96185. Closed in the default model.
- galthcrm heparan sulfate + UDP-galactose -> galgalthcrm heparan sulfate + H+ + UDP in the Golgi apparatus. MAR08250 (EC 2.4.1.-), encoded by B3GNT3. MetaNetX MNXR96186. Closed in the default model.
- galgalthcrm heparan sulfate + UDP-galactose -> galgalgalthcrm heparan sulfate + H+ + UDP in the Golgi apparatus. MAR08251 (EC 2.4.1.-), encoded by B3GNT3. MetaNetX MNXR96187. Closed in the default model.
- LacCer pool + UDP-N-acetyl-D-galactosamine -> GA2 + H+ + UDP in the Golgi apparatus. MAR08165 (EC 2.4.1.92), encoded by B4GALNT1. KEGG R05938; MetaNetX MNXR99980. Closed in the default model.
- GA2 + UDP-galactose -> GA1 + H+ + UDP in the Golgi apparatus. MAR08166 (EC 2.4.1.62), encoded by B3GALT4. KEGG R05956; MetaNetX MNXR96157.
- CMP-N-acetylneuraminate + GA1 -> CMP + GM1b + H+ in the Golgi apparatus. MAR08167 (EC 2.4.99.4), encoded by ST3GAL1 or ST3GAL4 or ST3GAL2. KEGG R05957; MetaNetX MNXR104543.
- CMP-N-acetylneuraminate + GM1b -> CMP + GD1alpha + H+ in the Golgi apparatus. MAR08168 (EC 2.4.99.-, 2.4.99.7), encoded by ST6GALNAC5 or ST6GALNAC4 or ST6GALNAC6 or ST6GALNAC3. MetaNetX MNXR104571. Closed in the default model.
- CMP-N-acetylneuraminate + GD1alpha -> CMP + GT1aalpha + H+ in the Golgi apparatus. MAR08169 (EC 2.4.99.-), encoded by ST6GALNAC2. MetaNetX MNXR104563. Closed in the default model.
- CMP-N-acetylneuraminate + GT1aalpha -> CMP + GQ1balpha + H+ in the Golgi apparatus. MAR08170 (EC 2.4.99.-), encoded by ST6GALNAC2. MetaNetX MNXR104565.
- CMP-N-acetylneuraminate + GM1b -> CMP + GD1c + H+ in the Golgi apparatus. MAR08171 (EC 2.4.99.-), encoded by ST8SIA5. PMID 9199191. KEGG R05958; MetaNetX MNXR104586.
- CMP-N-acetylneuraminate + GA2 -> CMP + GM2alpha + H+ in the Golgi apparatus. MAR08172 (EC 2.4.99.-), encoded by ST6GALNAC2. MetaNetX MNXR104559. Closed in the default model.
- GM2alpha + UDP-galactose -> GM1alpha + H+ + UDP in the Golgi apparatus. MAR08173 (EC 2.4.1.-), encoded by B3GNT3. MetaNetX MNXR96193. Closed in the default model.
- CMP-N-acetylneuraminate + GM1alpha -> CMP + GD1beta + H+ in the Golgi apparatus. MAR08174 (EC 2.4.99.-), encoded by ST6GALNAC2. MetaNetX MNXR104561. Closed in the default model.
- CMP-N-acetylneuraminate + LacCer pool -> CMP + GM3 + H+ in the Golgi apparatus. MAR08184 (EC 2.4.99.9), encoded by ST3GAL5. KEGG R05937; MetaNetX MNXR104391.
- CMP-N-acetylneuraminate + GM3 -> CMP + GD3 + H+ in the Golgi apparatus. MAR08179, encoded by ST8SIA1. KEGG R05940; MetaNetX MNXR104578.
- CMP-N-acetylneuraminate + GD3 -> CMP + GT3 + H+ in the Golgi apparatus. MAR08180 (EC 2.4.99.-), encoded by ST8SIA5. PMID 9199191. KEGG R05947; MetaNetX MNXR104580.
- GT3 + UDP-N-acetyl-D-galactosamine -> GT2 + H+ + UDP in the Golgi apparatus. MAR08192 (EC 2.4.1.92), encoded by B4GALNT1. KEGG R05952; MetaNetX MNXR99995.
- GT2 + UDP-galactose -> GT1c + H+ + UDP in the Golgi apparatus. MAR08187 (EC 2.4.1.62), encoded by B3GALT4. KEGG R05953; MetaNetX MNXR96163.
- CMP-N-acetylneuraminate + GT1c -> CMP + GQ1c + H+ in the Golgi apparatus. MAR08176 (EC 2.4.99.-), encoded by ST6GALNAC2. KEGG R05954; MetaNetX MNXR104567.
- CMP-N-acetylneuraminate + GQ1c -> CMP + GP1c + H+ in the Golgi apparatus. MAR08177 (EC 2.4.99.-), encoded by ST8SIA5. PMID 1606358. MetaNetX MNXR104569. Closed in the default model.
- CMP-N-acetylneuraminate + GQ1c -> CMP + GP1calpha + H+ in the Golgi apparatus. MAR08183 (EC 2.4.99.-), encoded by ST8SIA5. MetaNetX MNXR104588.
- acetyl-CoA + GT3 -> 9-O-acetylated-GT3 + CoA in the Golgi apparatus. MAR08228, encoded by SLC33A1. MetaNetX MNXR99623.
- GD3 + UDP-N-acetyl-D-galactosamine -> GD2 + H+ + UDP in the Golgi apparatus. MAR08191 (EC 2.4.1.92), encoded by B4GALNT1. KEGG R05946; MetaNetX MNXR99985.
- GD2 + UDP-galactose -> GD1b + H+ + UDP in the Golgi apparatus. MAR08186 (EC 2.4.1.62), encoded by B3GALT4. KEGG R05948; MetaNetX MNXR96161.
- CMP-N-acetylneuraminate + GD1b -> CMP + GT1b + H+ in the Golgi apparatus. MAR08189 (EC 2.4.99.4), encoded by ST3GAL1 or ST3GAL4 or ST3GAL2. KEGG R05949; MetaNetX MNXR104547.
- CMP-N-acetylneuraminate + GT1b -> CMP + GQ1balpha + H+ in the Golgi apparatus. MAR08178 (EC 2.4.99.-), encoded by ST6GALNAC6. KEGG R05951; MetaNetX MNXR104574.
- CMP-N-acetylneuraminate + GT1b -> CMP + GQ1b + H+ in the Golgi apparatus. MAR08181 (EC 2.4.99.-), encoded by ST8SIA5. PMID 9199191. KEGG R05950; MetaNetX MNXR104582. Closed in the default model.
- acetyl-CoA + GD3 -> 9-O-acetylated-GD3 + CoA in the Golgi apparatus. MAR08226, encoded by SLC33A1. MetaNetX MNXR100038.
- GM3 + UDP-N-acetyl-D-galactosamine -> GM2 + H+ + UDP in the Golgi apparatus. MAR08190 (EC 2.4.1.92), encoded by B4GALNT1. KEGG R05939; MetaNetX MNXR99982. Closed in the default model.
- GM2 + UDP-galactose -> GM1 + H+ + UDP in the Golgi apparatus. MAR08185 (EC 2.4.1.62), encoded by B3GALT4. KEGG R05941; MetaNetX MNXR96159.
- CMP-N-acetylneuraminate + GM1 -> CMP + GD1a + H+ in the Golgi apparatus. MAR08188 (EC 2.4.99.4), encoded by ST3GAL1 or ST3GAL4 or ST3GAL2. KEGG R05942; MetaNetX MNXR104545.
- CMP-N-acetylneuraminate + GD1a -> CMP + GT1aalpha + H+ in the Golgi apparatus. MAR08175 (EC 2.4.99.-), encoded by ST6GALNAC6. KEGG R05945; MetaNetX MNXR104573.
- CMP-N-acetylneuraminate + GD1a -> CMP + GT1a + H+ in the Golgi apparatus. MAR08182 (EC 2.4.99.-), encoded by ST8SIA5. PMID 9199191. KEGG R05943; MetaNetX MNXR104584. Closed in the default model.
- beta-GalNAc-globoside + H+ + UDP -> globoside + UDP-N-acetyl-D-galactosamine in the lysosome. MAR08197, no gene assigned. MetaNetX MNXR101901. Closed in the default model.
- alpha-GalNAc-globoside + H+ + UDP -> globoside + UDP-N-acetyl-D-galactosamine in the lysosome. MAR08201 (EC 3.2.1.49), encoded by NAGA. MetaNetX MNXR100055.
- H2O + LacCer pool -> galactose + glucosylceramide pool in the lysosome. MAR00786 (EC 3.2.1.23), encoded by LCT and GLB1L and GLB1 and TMPPE. KEGG R03355; MetaNetX MNXR124161. Closed in the default model.
- D-galactosyl-N-acylsphingosine + PAPS -> H+ + PAP + sulfatide galactocerebroside in the Golgi apparatus. MAR08206 (EC 2.8.2.11), encoded by GAL3ST1. MetaNetX MNXR99929.
- H2O + sulfatide galactocerebroside -> D-galactosyl-N-acylsphingosine + H+ + sulfate in the lysosome. MAR08209, encoded by ARSA. MetaNetX MNXR95959.
- D-galactosyl-N-acylsphingosine + H2O -> ceramide pool + galactose in the lysosome. MAR08210 (EC 3.2.1.46), encoded by GALC. KEGG R03617; MetaNetX MNXR99966. Closed in the default model.
- ceramide pool + H2O -> sphingosine + fatty acid pool in the lysosome. MAR08211, encoded by ASAH1. KEGG R01494; MetaNetX MNXR96040.
- digalactosylceramide + PAPS -> digalactosylceramidesulfate + H+ + PAP in the Golgi apparatus. MAR08212 (EC 2.8.2.11), encoded by GAL3ST1. KEGG R05105; MetaNetX MNXR99929.
- digalactosylceramide + H2O -> D-galactosyl-N-acylsphingosine + galactose in the lysosome. MAR08217 (EC 3.2.1.22), encoded by GLA. KEGG R04019; MetaNetX MNXR100150.
- acetyl-CoA + GD3 -> 9-O-acetylated-GD3 + CoA in the cytosol. MAR08224, encoded by SLC33A1. MetaNetX MNXR100038.
- acetyl-CoA + GT3 -> 9-O-acetylated-GT3 + CoA in the cytosol. MAR08227, encoded by SLC33A1. MetaNetX MNXR100040.
- H2O + sphinganine-1-phosphate -> Pi + sphinganine in the endoplasmic reticulum. MAR08233 (EC 3.1.3.-), encoded by SGPP1. KEGG R06520; MetaNetX MNXR104280.
- H2O + sphingosine-1-phosphate -> Pi + sphingosine in the endoplasmic reticulum. MAR08235 (EC 3.1.3.-), encoded by SGPP1. KEGG R06521; MetaNetX MNXR104282.
- H2O + sphingosine-1-phosphate -> ethanolamine-phosphate + H+ + palmitate in the endoplasmic reticulum. MAR08238 (EC 4.1.2.27), encoded by SGPL1. MetaNetX MNXR104366. Closed in the default model.
- ceramide pool + UDP-glucose -> glucosylceramide pool + H+ + UDP in the endoplasmic reticulum. MAR08248 (EC 2.4.1.80), encoded by UGCG. KEGG R01497; MetaNetX MNXR105082.
- glucosylceramide pool + UDP-galactose -> H+ + LacCer pool + UDP in the endoplasmic reticulum. MAR00765 (EC 2.4.1.-), encoded by GLT8D1 or B4GALT7 or PIGV or PIGB or POMGNT1 or B4GALT1 or UGGT2 or GALNTL5 or GALNT7 or B4GALT2 or A4GNT or B4GALT6 or PIGZ or GLT8D2 or B4GALT4 or GCNT7 or STT3A or UGGT1 or B4GALNT3 or PIGM or OGT or GBGT1 or B3GNT7 or B4GALT5 or B4GALT3 or B3GALT2 or B3GALNT2 or POGLUT1 or STT3B or B4GALNT2 or MGAT5B or B3GNT2 or B3GALT1 or FUT9 or POFUT3 or QTGAL or B3GNT4 or B3GNT5 or B3GNT8 or B3GNT3 or FUT7 or B4GALNT4 or B3GALT5 or B3GLCT or ALG1L1P or FUT4 or POFUT4 or B3GNT6 or GLT6D1 or MGAT4D or B3GNT9 or ALG1L2. PMID 10856719. KEGG R03354.
- UDP-N-acetyl-D-galactosamine + Galactosyl Glucosyl Ceramide -> GA2 + H+ + UDP in the Golgi apparatus. Beta-1, 4 N-Acetylgalactosaminyltransferase (EC 2.4.1.92), encoded by B4GALNT1. PMID 1601877, 8702839. MetaNetX MNXR99976.
- H2O + Ganglioside Gm1 -> galactose + GM2 in the lysosome. Beta-Galactosidase, Lysosomal, encoded by CTSA or GALNS or GLB1 or GM2A or PSAP or NEU1. Closed in the default model.
- GM2 + H2O -> GM3 + N-acetylgalactosamine in the lysosome. Hexosaminidase A, Lysosomal, encoded by HEXB and GM2A and HEXA.
- GM3 + H2O -> N-acetylneuraminate + Galactosyl Glucosyl Ceramide in the lysosome. Sialidase, Lysosomal (Neu1), encoded by CTSA and GALNS and GLB1 and NEU1.
- H2O + GA1 -> galactose + GA2 in the lysosome. Beta-Galactosidase, Lysosomal, encoded by CTSA or GALNS or GLB1 or GM2A or PSAP or NEU1.
- H2O + GA2 -> N-acetylgalactosamine + Galactosyl Glucosyl Ceramide in the lysosome. Hexosaminidase A;Lysosomal Or Hexosaminidase B;Lysosomal, encoded by (HEXB and GM2A and HEXA) or (HEXB and GM2A).
- H2O + GD1b -> galactose + GD2 in the lysosome. Beta-Galactosidase, Lysosomal, encoded by GLB1.
- H2O + GD2 -> N-acetylgalactosamine + GD3 in the lysosome. Hexosaminidase A, Lysosomal, encoded by HEXB and HEXA.
- globotriaosylceramide + H2O -> galactose + Galactosyl Glucosyl Ceramide in the lysosome. Alpha-Galactosidase, Lysosomal, encoded by GLA and PSAP.
- GD1a + H2O -> N-acetylneuraminate + Ganglioside Gm1 in the cytosol. Sialidase, Cytosol (Neu2), encoded by NEU2. Closed in the default model.
- H2O + Ganglioside Gm1 -> GA1 + N-acetylneuraminate in the cytosol. Sialidase, Cytosol (Neu2), encoded by NEU2.
- GD1b + H2O -> N-acetylneuraminate + Ganglioside Gm1 in the cytosol. Sialidase, Cytosol (Neu2), encoded by NEU2.
- GD1c + H2O -> N-acetylneuraminate + GM1b in the extracellular. Sialidase, Plasma Membrane (Neu3), no gene assigned.
- H2O + GM1b -> N-acetylneuraminate + GA1 in the extracellular. Sialidase, Plasma Membrane (Neu3), encoded by NEU3.
- H2O + GD1a -> N-acetylneuraminate + Ganglioside Gm1 in the extracellular. Sialidase, Plasma Membrane (Neu3), encoded by NEU3. Closed in the default model.
- GQ1b + H2O -> N-acetylneuraminate + GT1b in the extracellular. Sialidase, Plasma Membrane (Neu3), encoded by NEU3. Closed in the default model.
- H2O + GT1b -> N-acetylneuraminate + GD1b in the extracellular. Sialidase, Plasma Membrane (Neu3), encoded by NEU3. Closed in the default model.
- H2O + GD1b -> N-acetylneuraminate + Ganglioside Gm1 in the extracellular. Sialidase, Plasma Membrane (Neu3), encoded by NEU3. Closed in the default model.
- H2O + GD2 -> GM2 + N-acetylneuraminate in the extracellular. Sialidase, Plasma Membrane (Neu3), encoded by NEU3. Closed in the default model.
- H2O + GM2 -> N-acetylgalactosamine + GM3 in the extracellular. Hexosaminidase A, Plasma Membrane, encoded by HEXB and GM2A and HEXA.
- H2O + GM3 -> N-acetylneuraminate + Galactosyl Glucosyl Ceramide in the extracellular. Sialidase, Plasma Membrane (Neu3), encoded by NEU3.
- H2O + Galactosyl Glucosyl Ceramide -> galactose + glucosylceramide pool in the extracellular. Beta-Galactosidase, Plasma Membrane, encoded by GLB1.
- galactose + glucosylceramide pool -> H2O + LacCer pool in the extracellular. MAR00766 (EC 3.2.1.23), encoded by LCT or GLB1L or GLB1. PMID 12133002, 4475632, 5810070. Closed in the default model.
- glucosylceramide pool + H2O -> glucose + ceramide pool in the extracellular. Beta-Glucosidase, Plasma Membrane (Gba2), encoded by GBA2. Closed in the default model.
- PC-LD pool + ceramide pool -> SM pool + 1,2-diacylglycerol-LD-PC pool in the extracellular. Sphingomyelin Synthase 2, encoded by SGMS2. Closed in the default model.
- GM3 + CMP-N-acetylneuraminate -> CMP + H+ + GD3 in the extracellular. Alpha-N-Acetylneuraminate Alpha-2, 8-Sialyltransferase, encoded by ST8SIA4.
- H2O + GD3 -> N-acetylneuraminate + GM3 in the extracellular. Sialidase, Plasma Membrane (Neu3), encoded by NEU3. Closed in the default model.
- ceramide pool + PC-LD pool -> SM pool + 1,2-diacylglycerol-LD-PC pool in the Golgi apparatus. MAR00735 (EC 2.7.8.27), encoded by SGMS2 or SGMS1. PMID 17449912, 14976195, 14685263, 4339164, 4817756. KEGG R08969; MetaNetX MNXR124952.
- H2O + SM pool -> ceramide pool + H+ + phosphocholine in the Golgi apparatus. MAR08242 (EC 3.1.4.12), encoded by SMPD3. KEGG R02541; MetaNetX MNXR104449.
- ceramide pool + PC-LD pool -> SM pool + 1,2-diacylglycerol-LD-PC pool in the nucleus. Sphingomyelin Synthase, no gene assigned.
- H2O + SM pool -> H+ + ceramide pool + phosphocholine in the nucleus. Neutral Sphingomyelinase, encoded by SMPD3.

Genes: SGMS2, SGMS1, SPTLC1, SPTLC2, SPTLC3, KDSR, SPHK2, DBP, SPHK1, PLPP1, LPIN2, LPIN3, LPIN1, PLPP2, PLPP3, SGPL1, CERS4, CERS5, CERS2, CERS3, CERS6, CERS1, ACER3, ASAH1, ACER1, ACER2, ASAH2, DEGS1, DEGS2, CERK, UGCG, GBA2, GBA1, GBA3, GLT8D1, B4GALT7, PIGV, PIGB, POMGNT1, B4GALT1, UGGT2, GALNTL5, GALNT7, B4GALT2, A4GNT, B4GALT6, PIGZ, GLT8D2, B4GALT4, GCNT7, STT3A, UGGT1, B4GALNT3, PIGM, OGT, GBGT1, B3GNT7, B4GALT5, B4GALT3, B3GALT2, B3GALNT2, POGLUT1, STT3B, B4GALNT2, MGAT5B, B3GNT2, B3GALT1, FUT9, POFUT3, QTGAL, B3GNT4, B3GNT5, B3GNT8, B3GNT3, FUT7, B4GALNT4, B3GALT5, B3GLCT, ALG1L1P, FUT4, POFUT4, B3GNT6, GLT6D1, MGAT4D, B3GNT9, ALG1L2, LCT, GLB1L, GLB1, PLPPR2, PLPPR4, PLPPR3, PLPP5, PLPP4, SMPD3, SMPD2, SMPD4, SMPD1, ENPP7, A4GALT, B3GALNT1, ST3GAL1, ST3GAL4, ST3GAL2, ST6GALNAC2, ST8SIA1, B4GALNT1, B3GALT4, ST6GALNAC5, ST6GALNAC4, ST6GALNAC6, ST6GALNAC3, ST8SIA5, ST3GAL5, NAGA, TMPPE, GAL3ST1, ARSA, GALC, GLA, FUT1, FUT2, SLC33A1, SGPP1, CTSA, GALNS, GM2A, PSAP, NEU1, HEXB, HEXA, NEU2, NEU3, ST8SIA4